Geraniol degradation in Runella slithyformis (strain ATCC 29530 / DSM 19594 / LMG 11500 / NCIMB 11436 / LSU 4)
Subsystem of Path2Models BMID000000140571, a genome-scale metabolic model of Runella slithyformis (strain ATCC 29530 / DSM 19594 / LMG 11500 / NCIMB 11436 / LSU 4). It holds 10 reactions and 5 genes.
The model assigns no subsystems; reactions are grouped by the KEGG pathway of their KEGG reaction, so a group may be only a fragment of its pathway. Arrows are two-way because the pipeline did not curate directions.

- CoA + 5-methyl-3-oxo-4-hexenoyl-CoA <-> acetyl-CoA(4-) + 3-methylbut-2-enoyl-CoA in the intracellular. 3-methylcrotonyl-CoA:acetyl-CoA C-acyltransferase (EC 2.3.1.16), encoded by Runsl_0602. KEGG R08095.
- CoA + 7-methyl-3-oxooct-6-enoyl-CoA OK <-> acetyl-CoA(4-) + 5-methylhex-4-enoyl-CoA in the intracellular. 7-methyl-3-oxo-6-octenoyl-CoA:acetyl-CoA C-acyltransferase (EC 2.3.1.-, 2.3.1.16), encoded by Runsl_0602. KEGG R08091.
- H2O + (2E)-5-methylhexa-2,4-dienoyl-CoA <-> 3-hydroxy-5-methylhex-4-enoyl-CoA in the intracellular. 3-hydroxy-5-methylhex-4-enoyl-CoA hydro-lyase (EC 4.2.1.-, 4.2.1.17), encoded by Runsl_4321 or Runsl_5517. KEGG R08093.
- H(+) + NADH(2-) + 5-methyl-3-oxo-4-hexenoyl-CoA <-> 3-hydroxy-5-methylhex-4-enoyl-CoA + NAD(+) in the intracellular. 3-hydroxy-5-methylhex-4-enoyl-CoA:NAD+ oxidoreductase (EC 1.1.1.35), encoded by Runsl_5517. KEGG R08094.
- H2O + (R)-(+)-citronellal + NAD(+) <-> H(+) + H(+) + NADH(2-) + citronellate in the intracellular. R08087 (EC 1.2.1.-), encoded by Runsl_1445. KEGG R08087.
- H2O + (S)-(-)-citronellal + NAD(+) <-> H(+) + H(+) + NADH(2-) + citronellate in the intracellular. R08096 (EC 1.2.1.-), encoded by Runsl_1445. KEGG R08096.
- (R)-(+)-citronellol + NAD(+) <-> H(+) + NADH(2-) + (R)-(+)-citronellal in the intracellular. alcohol dehydrogenase [NAD(P)+] (EC 1.1.1.-), encoded by Runsl_1445. KEGG R10125.
- H(+) + (R)-(+)-citronellal + NADPH <-> NADP(+) + (R)-(+)-citronellol in the intracellular. R08084 (EC 1.1.1.183), encoded by Runsl_1445. KEGG R08084.
- H(+) + NADH(2-) + (S)-(-)-citronellal <-> NAD(+) + (S)-(-)-citronellol in the intracellular. alcohol dehydrogenase [NAD(P)+] (EC 1.1.1.-), encoded by Runsl_1445. KEGG R10126.
- 4 H(+) + acetate + 7-methyl-3-oxooct-6-enoyl-CoA OK <-> 4 H(+) + 3-hydroxy-3-(4-methylpent-3-en-1-yl)glutaryl-CoA(5-) in the intracellular. 3-hydroxy-3-(4-methylpent-3-en-1-yl)glutaryl-CoA acetate-lyase (7-methyl-3-oxooct-6-enoyl-CoA-forming) (EC 4.1.3.26, 4.1.3.4), encoded by Runsl_5156. KEGG R08090.